One subsystem of Staphylococcus_aureus_subsp._aureus_MRSA252_SEED_model (yw595/SEED), a genome-scale metabolic model of Staphylococcus aureus subsp. aureus MRSA252: 5 reactions and 4 genes.

reaction | equation | compartment | EC | gene rule | PMID
Sedoheptulose-7-phosphate:D-glyceraldehyde-3-phosphate | Glyceraldehyde3-phosphate + Sedoheptulose7-phosphate ⇌ ribose-5-phosphate + D-Xylulose5-phosphate | cytosol | 2.2.1.1 | peg.1276 | -
D-Fructose 6-phosphate:D-glyceraldehyde-3-phosphate glycolaldehyde | D-fructose-6-phosphate + Glyceraldehyde3-phosphate ⇌ D-Xylulose5-phosphate + D-Erythrose4-phosphate | cytosol | 2.2.1.1 | peg.1276 | -
D-Ribulose-5-phosphate 3-epimerase | D-Ribulose5-phosphate ⇌ D-Xylulose5-phosphate | cytosol | 5.1.3.1 | peg.1127 | -
Sedoheptulose-7-phosphate:D-glyceraldehyde-3-phosphate | Glyceraldehyde3-phosphate + Sedoheptulose7-phosphate ⇌ D-fructose-6-phosphate + D-Erythrose4-phosphate | cytosol | 2.2.1.2 | peg.1767 | -
beta-D-Glucose-6-phosphate:NADP+ 1-oxoreductase | NADP + beta-D-Glucose 6-phosphate ⇌ NADPH + H+ + 6-phospho-D-glucono-1-5-lactone | cytosol | 1.1.1.49 | peg.1497 | -

Genes: peg.1276, peg.1767, peg.1127, peg.1497

Subsystem: Pentose phosphate pathway